One subsystem of AGORA2 Escherichia coli MS 45 1, a genome-scale metabolic model of Escherichia coli MS 45 1, version 2.01: 3 reactions and 2 genes.

1. 3-Hydroxy-OPC4-CoA :NAD+ Oxidoreductase
   3-Hydroxy-OPC4-CoA + NAD+ <-> 3-Oxo-OPC4-CoA + H+ + NADH  (cytosol)
   Genes: HMPREF9531_RS10570 or HMPREF9531_RS08630

2. 3-Hydroxy-OPC6-CoA:NAD+ Oxidoreductase
   3-Hydroxy-OPC6-CoA + NAD+ <-> 3-Oxo-OPC6-CoA + H+ + NADH  (cytosol)
   Genes: HMPREF9531_RS08630 or HMPREF9531_RS10570

3. 3-Hydroxy-OPC8-CoA:NAD+ Oxidoreductase
   3-Hydroxy-OPC8-CoA + NAD+ <-> 3-Oxo-OPC8-CoA + H+ + NADH  (cytosol)
   Genes: HMPREF9531_RS08630 or HMPREF9531_RS10570

Subsystem: Fatty acid biosynthesis